Oxidative Phosphorylation in Mycoplasma arthritidis 158L3 1
Subsystem of EMBL GEMs Mycoplasma arthritidis 158L3 1, a genome-scale metabolic model of Mycoplasma arthritidis 158L3 1. It holds 5 reactions and 3 genes.
The model file names no subsystems; reactions are grouped by the subsystem or pathway that their identifiers have in BiGG, VMH, KEGG or MetaCyc, so a group may be only a fragment of its pathway.

1. Calcium transport via ABC system (CA2abc), EC 3.6.3.8
   ATP [cytosol] + H2O [cytosol] + Calcium [extracellular space] → ADP [cytosol] + Calcium [cytosol] + H+ [cytosol] + Phosphate [cytosol]
   Genes: WP_012497950.1

2. Cytochrome oxidase bo3 (ubiquinol-8: 4 protons) (periplasm) (CYTBO3_4pp)
   4 H+ [cytosol] + 0.5 O2 [cytosol] + Ubiquinol-8 [cytosol] → H2O [cytosol] + Ubiquinone-8 [cytosol] + 4 H+ [periplasm]

3. L-Lactate dehydrogenase (menaquinone) (L_LACD3), EC 1.1.2.3
   L-Lactate + Menaquinone 8 → Menaquinol 8 + Pyruvate  (cytosol)

4. NAD(P) transhydrogenase (THD2), EC 1.6.1.1
   NADH [cytosol] + NADP+ [cytosol] + 2 H+ [extracellular space] → 2 H+ [cytosol] + NAD+ [cytosol] + NADPH [cytosol]

5. Thioredoxin reductase (NADPH) (TRDR), EC 1.8.1.9
   H+ + NADPH + Oxidized thioredoxin → NADP+ + Reduced thioredoxin  (cytosol)
   Genes: WP_012497953.1 or WP_012498286.1